A KEGG organism pathway
Organism: Pseudomonas aeruginosa RP73 (Prokaryotes > Bacteria > other Gammaproteobacteria > Pseudomonas)
Derived from the reference map by orthology, which does not show that the pathway is active here.

Reaction sequence 1
1. Hydroxyproline <=> cis-4-Hydroxy-D-proline (R03296, EC 5.1.1.8). Catalysed by 4-hydroxyproline epimerase: M062_06905.
2. cis-4-Hydroxy-D-proline => 1-Pyrroline-4-hydroxy-2-carboxylate. cis-4-Hydroxy-D-proline + Acceptor <=> 1-Pyrroline-4-hydroxy-2-carboxylate + Reduced acceptor (R11428, EC 1.5.99.-). Catalysed by D-hydroxyproline dehydrogenase subunit beta: M062_06900; D-hydroxyproline dehydrogenase subunit alpha: M062_06890; D-hydroxyproline dehydrogenase subunit gamma: M062_06895.
3. 1-Pyrroline-4-hydroxy-2-carboxylate => 2,5-Dioxopentanoate. 1-Pyrroline-4-hydroxy-2-carboxylate + H2O <=> 2,5-Dioxopentanoate + Ammonia (R02280, EC 3.5.4.22). Catalysed by 1-pyrroline-4-hydroxy-2-carboxylate deaminase: M062_06825.
4. 2,5-Dioxopentanoate => 2-Oxoglutarate. 2,5-Dioxopentanoate + NADP+ + H2O <=> 2-Oxoglutarate + NADPH + H+ (R00264, EC 1.2.1.26). Catalysed by 2,5-dioxopentanoate dehydrogenase: M062_06820, M062_11495.

Reaction sequence 2
1. D-Arginine => 5-Guanidino-2-oxopentanoate. D-Arginine + Acceptor + H2O <=> 5-Guanidino-2-oxopentanoate + Ammonia + Reduced acceptor (R11018, EC 1.4.99.6). Catalysed by D-arginine dehydrogenase: M062_20425.
2. 5-Guanidino-2-oxopentanoate => L-Arginine. 5-Guanidino-2-oxopentanoate + NADH + H+ + Ammonia <=> L-Arginine + NAD+ + H2O (R11031, EC 1.4.1.25). Catalysed by L-arginine dehydrogenase: M062_20420. Alternatively: 5-Guanidino-2-oxopentanoate + NADPH + H+ + Ammonia <=> L-Arginine + NADP+ + H2O (R11032, EC 1.4.1.25). Catalysed by L-arginine dehydrogenase: M062_20420.

Reaction sequence 3 (genes listed for only part of it)
1. L-Histidine <=> D-Histidine. Reaction R12313. No gene is listed for this step.
2. D-Histidine => (2S)-2-Amino-4-{[(1R)-1-carboxy-2-(1H-imidazol-4-yl)ethyl]amino}butanoate. S-Adenosyl-L-methionine + D-Histidine <=> (2S)-2-Amino-4-{[(1R)-1-carboxy-2-(1H-imidazol-4-yl)ethyl]amino}butanoate + 5'-Methylthioadenosine (R12341, EC 2.5.1.152). Catalysed by histidine 2-aminobutanoyltransferase: M062_25525.
3. (2S)-2-Amino-4-{[(1R)-1-carboxy-2-(1H-imidazol-4-yl)ethyl]amino}butanoate => Staphylopine. Staphylopine + NADP+ + H2O <=> (2S)-2-Amino-4-{[(1R)-1-carboxy-2-(1H-imidazol-4-yl)ethyl]amino}butanoate + Pyruvate + NADPH + H+ (R12237, EC 1.5.1.52). Catalysed by staphylopine/pseudopaline/yersinopine dehydrogenase: M062_25520.

Further reactions
L-Alanine <=> D-Alanine (R00401, EC 5.1.1.1). Catalysed by alanine racemase: M062_25995, M062_27935.
D-Alanine => D-Alanyl-D-alanine. ATP + 2 D-Alanine <=> ADP + Orthophosphate + D-Alanyl-D-alanine (R01150, EC 6.3.2.4). Catalysed by D-alanine-D-alanine ligase: M062_22135, M062_23235.
D-Glutamine => D-Glutamate. D-Glutamine + H2O <=> D-Glutamate + Ammonia (R01579, EC 3.5.1.2, 3.5.1.38). Catalysed by glutaminase: M062_08720; glutamin-(asparagin-)ase: M062_07255.
D-Glutamate => UDP-N-acetylmuramoyl-L-alanyl-D-glutamate. ATP + UDP-N-acetylmuramoyl-L-alanine + D-Glutamate <=> ADP + Orthophosphate + UDP-N-acetylmuramoyl-L-alanyl-D-glutamate (R02783, EC 6.3.2.9). Catalysed by UDP-N-acetylmuramoylalanine--D-glutamate ligase: murD (M062_23255).
L-Glutamate <=> D-Glutamate (R00260, EC 5.1.1.3). Catalysed by glutamate racemase: M062_24550.
D-Serine <=> Pyruvate. D-Serine <=> Pyruvate + Ammonia (R00221, EC 4.3.1.18). Catalysed by D-serine dehydratase: M062_17925.
D-Phenylalanine => Phenylpyruvate. D-Phenylalanine + H2O + Quinone <=> Phenylpyruvate + Ammonia + Hydroquinone (R01374, EC 1.4.5.1). Catalysed by D-amino-acid dehydrogenase: M062_26780, M062_27945.
LL-2,6-Diaminoheptanedioate <=> meso-2,6-Diaminoheptanedioate (R02735, EC 5.1.1.7). Catalysed by diaminopimelate epimerase: dapF (M062_27815).
meso-2,6-Diaminoheptanedioate => L-Lysine. meso-2,6-Diaminoheptanedioate <=> L-Lysine + CO2 (R00451, EC 4.1.1.20). Catalysed by diaminopimelate decarboxylase: M062_27810.
Pseudopaline + NADP+ + H2O <=> N-[(3S)-3-Amino-3-carboxypropyl]-L-histidine + 2-Oxoglutarate + NADPH + H+ (R13703). Catalysed by staphylopine/pseudopaline/yersinopine dehydrogenase: M062_25520.

Compounds on the reference map, across all species
Pyruvate; L-Glutamate; 2-Oxoglutarate; Oxaloacetate; Glycine; L-Alanine; L-Lysine; L-Aspartate; L-Arginine; L-Glutamine; L-Serine; L-Methionine; L-Ornithine; L-Phenylalanine; Acetaldehyde; L-Cysteine; D-Alanine; Putrescine; L-Histidine; L-Proline; Phenylpyruvate; L-Threonine; D-Glutamate; D-Aspartate; 5-Aminopentanoate; 2,5-Dioxopentanoate; D-Ornithine; N-Acetyl-L-glutamate; LL-2,6-Diaminoheptanedioate; meso-2,6-Diaminoheptanedioate; UDP-N-acetylmuramoyl-L-alanyl-D-glutamate; D-Lysine; D-Serine; D-Proline; D-Arginine; D-Cysteine; D-Glutamine; D-Threonine; D-Methionine; D-Alanyl-D-alanine; 5-Amino-2-oxopentanoic acid; Hydroxyproline; 4-Methylthio-2-oxobutanoic acid; Bacitracin; Cadaverine; D-Lombricine; 5-Oxo-D-proline; D-Phenylalanine; N-Phospho-D-lombricine; 6-Amino-2-oxohexanoate; 2-Amino-4-oxopentanoic acid; cis-4-Hydroxy-D-proline; 1-Pyrroline-2-carboxylate; 5-Guanidino-2-oxopentanoate; 5-D-Glutamyl-D-glutamyl-peptide; (2R,4S)-2,4-Diaminopentanoate; O-D-Alanyl-poly(ribitol phosphate); 1-Pyrroline-4-hydroxy-2-carboxylate; D-Alanyl-alanyl-poly(glycerolphosphate); (2R,5S)-2,5-Diaminohexanoate; N-Acetyl-D-phenylalanine; 2-Amino-5-oxohexanoate; Linatine; 2-Oxo-4-hydroxy-5-aminovalerate; Pyrrole-2-carboxylate; D-Histidine; Staphylopine; (2S)-2-Amino-4-{[(1R)-1-carboxy-2-(1H-imidazol-4-yl)ethyl]amino}butanoate; N-Acetyl-D-glutamate

This pathway is D-Amino acid metabolism - Pseudomonas aeruginosa RP73.
KEGG pathway prp00470
Class: Metabolism > Metabolism of other amino acids

Modules complete in this genome
D-Arginine racemization, D-arginine => L-arginine (M00947)
Hydroxyproline degradation, trans-4-hydroxy-L-proline => 2-oxoglutarate (M00948)

Related pathways
Glycolysis / Gluconeogenesis; Citrate cycle (TCA cycle); Alanine, aspartate and glutamate metabolism; Glycine, serine and threonine metabolism; Cysteine and methionine metabolism; Lysine biosynthesis; Lysine degradation; Arginine and proline metabolism; Histidine metabolism; Phenylalanine metabolism; Peptidoglycan biosynthesis; Pyruvate metabolism
